Metabolic pathways - Rhizobium ruizarguesonis (part 7 of 10)
KEGG pathway rrg01100
Organism: Rhizobium ruizarguesonis (Prokaryotes > Bacteria > Alphaproteobacteria > Rhizobium)
The steps and any description are KEGG's general ones. This genome's genes are matched to them by orthology.

Further reactions:
  alpha-Aminopropiononitrile <=> Alanine. alpha-Aminopropiononitrile + 2 H2O <=> Alanine + Ammonia (R03542, EC 3.5.5.1). Catalysed by nitrilase: J3P73_03880, J3P73_35505.
  gamma-Amino-gamma-cyanobutanoate <=> Glutamate. gamma-Amino-gamma-cyanobutanoate + 2 H2O <=> Glutamate + Ammonia (R01887, EC 3.5.5.1). Catalysed by nitrilase: J3P73_03880, J3P73_35505.
  L-Aspartate <=> D-Aspartate (R00491, EC 5.1.1.13). Catalysed by aspartate racemase: J3P73_16420, J3P73_36240.
  Pyruvate <=> (S)-Lactate. (S)-Lactate + 2 Ferricytochrome c <=> Pyruvate + 2 Ferrocytochrome c + 2 H+ (R00196, EC 1.1.2.3). Catalysed by L-lactate dehydrogenase (cytochrome): J3P73_02525, J3P73_18440.
  Acetate <=> Acetyl adenylate. ATP + Acetate <=> Diphosphate + Acetyl adenylate (R00316, EC 6.2.1.1). Catalysed by acetyl-CoA synthetase: J3P73_22270, acs.
  Acetyl adenylate <=> Acetyl-CoA. Acetyl adenylate + CoA <=> AMP + Acetyl-CoA (R00236, EC 6.2.1.1). Catalysed by acetyl-CoA synthetase: J3P73_22270, acs.
  Acetaldehyde <=> Acetate. Acetaldehyde + NAD+ + H2O <=> Acetate + NADH + H+ (R00710, EC 1.2.1.3). Catalysed by aldehyde dehydrogenase (NAD+): J3P73_14000, J3P73_27155.
  Acetaldehyde <=> Acetate. Acetaldehyde + NADP+ + H2O <=> Acetate + NADPH + H+ (R00711, EC 1.2.1.-). Catalysed by aldehyde dehydrogenase: J3P73_22075.
  Methylphosphonate <=> alpha-D-Ribose 1-methylphosphonate 5-triphosphate. ATP + Methylphosphonate <=> alpha-D-Ribose 1-methylphosphonate 5-triphosphate + Adenine (R10185, EC 2.7.8.37). Catalysed by alpha-D-ribose 1-methylphosphonate 5-triphosphate synthase subunit PhnL: phnL (J3P73_01105); alpha-D-ribose 1-methylphosphonate 5-triphosphate synthase subunit PhnI: J3P73_01120; alpha-D-ribose 1-methylphosphonate 5-triphosphate synthase subunit PhnH: phnH (J3P73_01125); alpha-D-ribose 1-methylphosphonate 5-triphosphate synthase subunit PhnG: phnG (J3P73_01130).
  alpha-D-Ribose 1-methylphosphonate 5-triphosphate <=> alpha-D-Ribose 1-methylphosphonate 5-phosphate. alpha-D-Ribose 1-methylphosphonate 5-triphosphate + H2O <=> alpha-D-Ribose 1-methylphosphonate 5-phosphate + Diphosphate (R10186, EC 3.6.1.63). Catalysed by alpha-D-ribose 1-methylphosphonate 5-triphosphate diphosphatase: J3P73_01070, J3P73_08935.
  alpha-D-Ribose 1-methylphosphonate 5-phosphate <=> alpha-D-Ribose 1,2-cyclic phosphate 5-phosphate. alpha-D-Ribose 1-methylphosphonate 5-phosphate + S-Adenosyl-L-methionine + Reduced acceptor <=> alpha-D-Ribose 1,2-cyclic phosphate 5-phosphate + Methane + L-Methionine + 5'-Deoxyadenosine + Acceptor (R10204, EC 4.7.1.1). Catalysed by alpha-D-ribose 1-methylphosphonate 5-phosphate C-P lyase: J3P73_01115.
  alpha-D-Ribose 1,2-cyclic phosphate 5-phosphate <=> D-Ribose 1,5-bisphosphate. alpha-D-Ribose 1,2-cyclic phosphate 5-phosphate + H2O <=> D-Ribose 1,5-bisphosphate (R10205, EC 3.1.4.55). Catalysed by phosphoribosyl 1,2-cyclic phosphate phosphodiesterase: J3P73_12575.
  D-Ribose 1,5-bisphosphate <=> 5-Phospho-alpha-D-ribose 1-diphosphate. D-Ribose 1,5-bisphosphate + ATP <=> 5-Phospho-alpha-D-ribose 1-diphosphate + ADP (R06836, EC 2.7.4.23). Catalysed by ribose 1,5-bisphosphokinase: phnN (J3P73_01065).
  (S)-Lactate <=> Lactoyl-CoA. Lactoyl-CoA + Propanoate <=> (S)-Lactate + Propanoyl-CoA (R01449, EC 2.8.3.1). Catalysed by propionate CoA-transferase: J3P73_10180, J3P73_27725.
  Pyruvate <=> (R)-Lactate. (R)-Lactate + 2 Ferricytochrome c <=> Pyruvate + 2 Ferrocytochrome c + 2 H+ (R00197, EC 1.1.2.4). Catalysed by D-lactate dehydrogenase (cytochrome): J3P73_16660.
  Acetyl phosphate <=> Acetate. Acetyl phosphate + H2O <=> Acetate + Orthophosphate (R00317, EC 3.6.1.7). Catalysed by acylphosphatase: J3P73_13720.
  Pyruvate <=> Acetyl-CoA. Pyruvate + CoA + NAD+ <=> Acetyl-CoA + CO2 + NADH + H+ (R00209, EC 1.2.1.104). Catalysed by pyruvate dehydrogenase E1 component subunit alpha: pdhA (J3P73_11510); pyruvate dehydrogenase E1 component subunit beta: J3P73_11515; dihydrolipoyl dehydrogenase: lpdA, J3P73_22925; pyruvate dehydrogenase E2 component (dihydrolipoyllysine-residue acetyltransferase): J3P73_11520.
  Pyruvate <=> L-Cysteine. L-Cysteine + H2O <=> Hydrogen sulfide + Pyruvate + Ammonia (R00782, EC 4.4.1.13). Catalysed by cysteine-S-conjugate beta-lyase: J3P73_11315.
  L-Cystine <=> Thiocysteine. L-Cystine + H2O <=> Pyruvate + Ammonia + Thiocysteine (R02408, EC 4.4.1.13). Catalysed by cysteine-S-conjugate beta-lyase: J3P73_11315.
  L-Cysteate <=> 3-Sulfopyruvate. L-Cysteate + 2-Oxoglutarate <=> 3-Sulfopyruvate + L-Glutamate (R02433, EC 2.6.1.1). Catalysed by aspartate aminotransferase: J3P73_17740, J3P73_34005; aspartate aminotransferase: J3P73_23130.
  Pyruvate <=> D-Alanine. D-Alanine + 2-Oxoglutarate <=> Pyruvate + D-Glutamate (R01148, EC 2.6.1.21). Catalysed by D-alanine transaminase: J3P73_11665.
  D-Alanine <=> D-Alanyl-D-alanine. ATP + 2 D-Alanine <=> ADP + Orthophosphate + D-Alanyl-D-alanine (R01150, EC 6.3.2.4). Catalysed by D-alanine-D-alanine ligase: J3P73_14290, J3P73_16865, J3P73_36020.
  Pyruvate <=> D-Alanine. D-Amino acid + Pyruvate <=> 2-Oxo acid + D-Alanine (R01344, EC 2.6.1.21). Catalysed by D-alanine transaminase: J3P73_11665.
  Pyruvate <=> Mercaptopyruvate. Mercaptopyruvate + Thioredoxin <=> Hydrogen sulfide + Pyruvate + Thioredoxin disulfide (R03105, EC 2.8.1.2). Catalysed by thiosulfate/3-mercaptopyruvate sulfurtransferase: sseA (J3P73_10505).
  3-Sulfinylpyruvate <=> 3-Sulfino-L-alanine. 3-Sulfino-L-alanine + 2-Oxoglutarate <=> 3-Sulfinylpyruvate + L-Glutamate (R02619, EC 2.6.1.1). Catalysed by aspartate aminotransferase: J3P73_17740, J3P73_34005; aspartate aminotransferase: J3P73_23130.
  L-Cysteine + [Enzyme]-cysteine <=> [Enzyme]-S-sulfanylcysteine. [Enzyme]-cysteine + L-Cysteine <=> [Enzyme]-S-sulfanylcysteine + L-Alanine (R07460, EC 2.8.1.7). Catalysed by cysteine desulfurase: J3P73_13150.
  Mercaptopyruvate <=> L-Cysteine. L-Cysteine + 2-Oxoglutarate <=> Mercaptopyruvate + Glutamate (R00896, EC 2.6.1.1). Catalysed by aspartate aminotransferase: J3P73_17740, J3P73_34005; aspartate aminotransferase: J3P73_23130.
  Phosphoenolpyruvate <=> Pyruvate. Nucleoside triphosphate + Pyruvate <=> NDP + Phosphoenolpyruvate (R02320, EC 2.7.1.40). Catalysed by pyruvate kinase: pyk.
  Oxaloacetate <=> L-Aspartate. L-Aspartate + H2O + Oxygen <=> Oxaloacetate + Ammonia + Hydrogen peroxide (R00357, EC 1.4.3.16). Catalysed by L-aspartate oxidase: J3P73_31195.
  Glyoxylate <=> Glycolate. Glycolate + NAD+ <=> Glyoxylate + NADH + H+ (R00717, EC 1.1.1.26). Catalysed by glyoxylate reductase: J3P73_00980.
  2-Oxoglutarate <=> Succinyl-CoA. 2-Oxoglutarate + CoA + NAD+ <=> Succinyl-CoA + CO2 + NADH + H+ (R08549, EC 1.2.1.105). Catalysed by 2-oxoglutarate dehydrogenase E1 component: J3P73_22955; dihydrolipoyl dehydrogenase: lpdA, J3P73_22925; 2-oxoglutarate dehydrogenase E2 component (dihydrolipoamide succinyltransferase): odhB.
  D-Glutamate <=> D-Glutamine. D-Glutamine + H2O <=> D-Glutamate + Ammonia (R01579, EC 3.5.1.2). Catalysed by glutaminase: J3P73_13375; phosphoribosylformylglycinamidine synthase subunit PurQ / glutaminase: purQ.
  Long-chain acyl-[acyl-carrier protein] <=> 5'-Methylthioadenosine. Acyl-[acyl-carrier protein] + S-Adenosyl-L-methionine <=> Acyl-carrier protein + 5'-Methylthioadenosine + N-Acyl-L-homoserine lactone (R08940, EC 2.3.1.184). Catalysed by acyl homoserine lactone synthase: J3P73_17270; acyl homoserine lactone synthase: J3P73_25170; acyl homoserine lactone synthase: J3P73_34950.
  5'-Methylthioadenosine <=> 5'-S-Methyl-5'-thioinosine. 5'-Methylthioadenosine + H2O <=> 5'-S-Methyl-5'-thioinosine + Ammonia (R09660, EC 3.5.4.31). Catalysed by 5-methylthioadenosine/S-adenosylhomocysteine deaminase: J3P73_28120, J3P73_29435.
  Succinate semialdehyde <=> 2,4-Dihydroxyhept-2-enedioate. Succinate semialdehyde + Pyruvate <=> 2,4-Dihydroxyhept-2-enedioate (R01647, EC 4.1.2.52). Catalysed by 4-hydroxy-2-oxoheptanedioate aldolase: hpaI (J3P73_20140), J3P73_30310.
  2-Hydroxy-6-oxoocta-2,4,7-trienoate <=> 3-Vinylcatechol. 3-Vinylcatechol + Oxygen <=> 2-Hydroxy-6-oxoocta-2,4,7-trienoate (R05404, EC 1.13.11.2). Catalysed by catechol 2,3-dioxygenase: J3P73_07735.
  2-Methylpropanoyl-CoA <=> 2-Methylprop-2-enoyl-CoA. 2-Methylpropanoyl-CoA + Acceptor <=> 2-Methylprop-2-enoyl-CoA + Reduced acceptor (R02661, EC 1.3.8.1, 1.3.8.7). Catalysed by butyryl-CoA dehydrogenase: J3P73_32135; acyl-CoA dehydrogenase: J3P73_23735, J3P73_33655.
  2-Methylprop-2-enoyl-CoA <=> (S)-3-Hydroxyisobutyryl-CoA. 2-Methylprop-2-enoyl-CoA + H2O <=> (S)-3-Hydroxyisobutyryl-CoA (R04224, EC 4.2.1.17). Catalysed by enoyl-CoA hydratase: J3P73_02160; 3-hydroxyacyl-CoA dehydrogenase / enoyl-CoA hydratase / 3-hydroxybutyryl-CoA epimerase: J3P73_03545.
  (S)-3-Hydroxyisobutyrate <=> (S)-Methylmalonate semialdehyde. (S)-3-Hydroxyisobutyrate + NAD+ <=> (S)-Methylmalonate semialdehyde + NADH + H+ (R05066, EC 1.1.1.31). Catalysed by 3-hydroxyisobutyrate dehydrogenase: J3P73_14135, mmsB (J3P73_30175).
  (S)-Methylmalonate semialdehyde <=> Propanoyl-CoA. (S)-Methylmalonate semialdehyde + CoA + NAD+ <=> Propanoyl-CoA + CO2 + NADH + H+ (R00935, EC 1.2.1.27). Catalysed by malonate-semialdehyde dehydrogenase (acetylating) / methylmalonate-semialdehyde dehydrogenase: J3P73_04670.
  (S)-Methylmalonate semialdehyde <=> Methylmalonate. (S)-Methylmalonate semialdehyde + NAD+ + H2O <=> Methylmalonate + NADH + H+ (R03869, EC 1.2.1.3). Catalysed by aldehyde dehydrogenase (NAD+): J3P73_14000, J3P73_27155.
  (S)-Methylmalonate semialdehyde <=> L-3-Aminoisobutanoate. L-Alanine + (S)-Methylmalonate semialdehyde <=> Pyruvate + L-3-Aminoisobutanoate (R04187, EC 2.6.1.18). Catalysed by beta-alanine--pyruvate transaminase: J3P73_18240, J3P73_25140.
  (S)-Methylmalonate semialdehyde <=> L-3-Aminoisobutanoate. L-3-Aminoisobutanoate + 2-Oxoglutarate <=> (S)-Methylmalonate semialdehyde + L-Glutamate (R04188, EC 2.6.1.22). Catalysed by 4-aminobutyrate aminotransferase / (S)-3-amino-2-methylpropionate transaminase / 5-aminovalerate transaminase: J3P73_37365.
  2-Methylpropanoyl-CoA <=> [Dihydrolipoyllysine-residue (2-methylpropanoyl)transferase] S-(2-methylpropanoyl)dihydrolipoyllysine. 2-Methylpropanoyl-CoA + Enzyme N6-(dihydrolipoyl)lysine <=> CoA + [Dihydrolipoyllysine-residue (2-methylpropanoyl)transferase] S-(2-methylpropanoyl)dihydrolipoyllysine (R02662, EC 2.3.1.168). Catalysed by 2-oxoisovalerate dehydrogenase E2 component (dihydrolipoyl transacylase): J3P73_32150.
  Phosphatidylcholine <=> Phosphatidate. Phosphatidylcholine + H2O <=> Phosphatidate + Choline (R01310, EC 3.1.4.4). Catalysed by phospholipase D1/2: J3P73_27680.
  D-Phenylalanine <=> Phenylpyruvate. D-Phenylalanine + H2O + Quinone <=> Phenylpyruvate + Ammonia + Hydroquinone (R01374, EC 1.4.5.1). Catalysed by D-amino-acid dehydrogenase: J3P73_14845, J3P73_25150, J3P73_35900.
  Phenylpyruvate <=> 2-Hydroxyphenylacetate. Phenylpyruvate + Oxygen <=> 2-Hydroxyphenylacetate + CO2 (R01372, EC 1.13.11.27). Catalysed by 4-hydroxyphenylpyruvate dioxygenase: hppD.
  D-Phenylalanine <=> Phenylpyruvate. D-Phenylalanine + 2-Oxoglutarate <=> Phenylpyruvate + D-Glutamate (R01582, EC 2.6.1.21). Catalysed by D-alanine transaminase: J3P73_11665.
  2-Phenylacetamide <=> Phenylacetic acid. 2-Phenylacetamide + H2O <=> Phenylacetic acid + Ammonia (R02540, EC 3.5.1.4). Catalysed by amidase: J3P73_30500, J3P73_32955, J3P73_33055.
  Benzene-1,2,4-triol <=> 2-Maleylacetate. Benzene-1,2,4-triol + Oxygen <=> 2-Maleylacetate (R03891, EC 1.13.11.37). Catalysed by hydroxyquinol 1,2-dioxygenase: J3P73_26405, J3P73_27940, J3P73_27980, J3P73_29815.
  Benzene-1,2,4-triol <=> 3-Hydroxy-cis,cis-muconate. Benzene-1,2,4-triol + Oxygen <=> 3-Hydroxy-cis,cis-muconate (R04061, EC 1.13.11.37). Catalysed by hydroxyquinol 1,2-dioxygenase: J3P73_26405, J3P73_27940, J3P73_27980, J3P73_29815.
  3-Fumarylpyruvate <=> Fumarate + Pyruvate. 3-Fumarylpyruvate + H2O <=> Fumarate + Pyruvate (R01085, EC 3.7.1.20). Catalysed by fumarylpyruvate hydrolase: J3P73_16155.
  L-Phenylalanine <=> N-Acetyl-L-phenylalanine. Acetyl-CoA + L-Phenylalanine <=> CoA + N-Acetyl-L-phenylalanine (R00693, EC 2.3.1.53). Catalysed by L-phenylalanine/L-methionine N-acetyltransferase: J3P73_16820.
  L-Phenylalanine <=> 2-Phenylacetamide. L-Phenylalanine + Oxygen <=> 2-Phenylacetamide + CO2 (R00698, EC 1.11.1.21). Catalysed by catalase-peroxidase: katG (J3P73_25450).
  L-Phenylalanine <=> L-Tyrosine. Tetrahydrobiopterin + L-Phenylalanine + Oxygen <=> Dihydrobiopterin + L-Tyrosine + H2O (R01795, EC 1.14.16.1). Catalysed by phenylalanine-4-hydroxylase: J3P73_10320.
  L-Tyrosine + 3,4-Dihydroxy-L-phenylalanine <=> Dopaquinone. 3,4-Dihydroxy-L-phenylalanine + L-Tyrosine + Oxygen <=> Dopaquinone + 3,4-Dihydroxy-L-phenylalanine + H2O (R02078, EC 1.14.18.1). Catalysed by tyrosinase: J3P73_31490, J3P73_34700.
  4-Hydroxyphenylacetate <=> 3,4-Dihydroxyphenylacetate. 4-Hydroxyphenylacetate + Oxygen + NADH + H+ <=> 3,4-Dihydroxyphenylacetate + NAD+ + H2O (R02698, EC 1.14.14.9). Catalysed by 4-hydroxyphenylacetate 3-monooxygenase: J3P73_20055.
  Mandelonitrile <=> Prunasin. Prunasin + H2O <=> Mandelonitrile + D-Glucose (R02558, EC 3.2.1.21). Catalysed by beta-glucosidase: J3P73_25595, J3P73_36780; beta-glucosidase: J3P73_21560.
  Prunasin <=> Amygdalin. Prunasin + D-Glucose <=> Amygdalin + H2O (R02985, EC 3.2.1.21). Catalysed by beta-glucosidase: J3P73_25595, J3P73_36780; beta-glucosidase: J3P73_21560.
  Isoquercitrin <=> Rutin. Rutin + H2O <=> Isoquercitrin + beta-L-Rhamnose (R13063, EC 3.2.1.40). Catalysed by alpha-L-rhamnosidase: J3P73_31925.
  Quercetin <=> Isoquercitrin. Isoquercitrin + H2O <=> Quercetin + beta-D-Glucose (R13065, EC 3.2.1.21). Catalysed by beta-glucosidase: J3P73_25595, J3P73_36780; beta-glucosidase: J3P73_21560.
  Feruloyl-CoA <=> 4-Hydroxy-3-methoxyphenyl-beta-hydroxypropanoyl-CoA. Feruloyl-CoA + H2O <=> 4-Hydroxy-3-methoxyphenyl-beta-hydroxypropanoyl-CoA (R05772, EC 4.1.2.61). Catalysed by feruloyl-CoA hydratase/lyase: J3P73_26520.
  4-Hydroxy-3-methoxyphenyl-beta-hydroxypropanoyl-CoA <=> 4-Hydroxy-3-methoxy-benzaldehyde. 4-Hydroxy-3-methoxyphenyl-beta-hydroxypropanoyl-CoA <=> 4-Hydroxy-3-methoxy-benzaldehyde + Acetyl-CoA (R05773, EC 4.1.2.61). Catalysed by feruloyl-CoA hydratase/lyase: J3P73_26520.
  4-Coumaryl alcohol <=> p-Hydroxyphenyl lignin (R04007, EC 1.11.1.21). Catalysed by catalase-peroxidase: katG.
  Coniferyl alcohol <=> Guaiacyl lignin (R02596, EC 1.11.1.21). Catalysed by catalase-peroxidase: katG.
  Sinapyl alcohol <=> Syringyl lignin (R03919, EC 1.11.1.21). Catalysed by catalase-peroxidase: katG.
  Itaconate <=> Itaconyl-CoA. ATP + Itaconate + CoA <=> ADP + Orthophosphate + Itaconyl-CoA (R02404, EC 6.2.1.5). Catalysed by succinyl-CoA synthetase alpha subunit: sucD; succinyl-CoA synthetase beta subunit: sucC.
  Glycerone phosphate <=> Methylglyoxal. Glycerone phosphate <=> Methylglyoxal + Orthophosphate (R01016, EC 4.2.3.3). Catalysed by methylglyoxal synthase: J3P73_01160.
  2-Deoxy-5-keto-D-gluconic acid 6-phosphate <=> 2-Deoxy-5-keto-D-gluconic acid. 2-Deoxy-5-keto-D-gluconic acid + ATP <=> 2-Deoxy-5-keto-D-gluconic acid 6-phosphate + ADP (R05661, EC 2.7.1.92). Catalysed by 5-dehydro-2-deoxygluconokinase: iolC (J3P73_08415), iolC (J3P73_33930).
  D-Fructose 6-phosphate <=> D-Fructose 1,6-bisphosphate. Diphosphate + D-Fructose 6-phosphate <=> Orthophosphate + D-Fructose 1,6-bisphosphate (R00764, EC 2.7.1.90). Catalysed by diphosphate-dependent phosphofructokinase: J3P73_16975.
  D-Ribulose 5-phosphate <=> D-Ribulose. ATP + D-Ribulose <=> ADP + D-Ribulose 5-phosphate (R01526, EC 2.7.1.47). Catalysed by D-ribulokinase: J3P73_21790.
  D-Ribulose <=> Ribitol. Ribitol + NAD+ <=> D-Ribulose + NADH + H+ (R01895, EC 1.1.1.56). Catalysed by ribitol 2-dehydrogenase: J3P73_03800, J3P73_34230.
  GTP <=> GMP. GTP + H2O <=> GMP + Diphosphate (R00426, EC 3.6.1.9). Catalysed by nucleoside triphosphate diphosphatase: mazG.
  GTP <=> Guanosine 3'-diphosphate 5'-triphosphate. ATP + GTP <=> AMP + Guanosine 3'-diphosphate 5'-triphosphate (R00429, EC 2.7.6.5). Catalysed by GTP diphosphokinase / guanosine-3',5'-bis(diphosphate) 3'-diphosphatase: J3P73_08475.
  Guanosine 3'-diphosphate 5'-triphosphate <=> Guanosine 3',5'-bis(diphosphate). Guanosine 3'-diphosphate 5'-triphosphate + H2O <=> Guanosine 3',5'-bis(diphosphate) + Orthophosphate (R03409, EC 3.6.1.11, 3.6.1.40). Catalysed by exopolyphosphatase / guanosine-5'-triphosphate,3'-diphosphate pyrophosphatase: J3P73_04850, ppx (J3P73_08965).
  Guanosine 3',5'-bis(diphosphate) <=> GDP. Guanosine 3',5'-bis(diphosphate) + H2O <=> GDP + Diphosphate (R00336, EC 3.1.7.2). Catalysed by GTP diphosphokinase / guanosine-3',5'-bis(diphosphate) 3'-diphosphatase: J3P73_08475.
  GDP <=> GTP. GTP + Pyruvate <=> GDP + Phosphoenolpyruvate (R00430, EC 2.7.1.40). Catalysed by pyruvate kinase: pyk.
  GTP <=> 3',5'-Cyclic GMP. GTP <=> 3',5'-Cyclic GMP + Diphosphate (R00434, EC 4.6.1.1). Catalysed by adenylate cyclase: J3P73_03045, J3P73_03395, J3P73_06395, J3P73_07550, J3P73_08975, J3P73_12440, J3P73_12725, J3P73_14460, J3P73_14610, J3P73_15075, J3P73_15080, J3P73_16045, J3P73_16140, J3P73_16710, J3P73_21235, J3P73_21340, J3P73_21345, J3P73_21915, J3P73_22020, J3P73_28275, J3P73_28410, J3P73_34085.
  Guanine <=> GMP. GMP + Diphosphate <=> Guanine + 5-Phospho-alpha-D-ribose 1-diphosphate (R01229, EC 2.4.2.22, 2.4.2.8). Catalysed by hypoxanthine phosphoribosyltransferase: hpt (J3P73_22415); xanthine phosphoribosyltransferase: gpt (J3P73_10370).
  Xanthine <=> Xanthosine 5'-phosphate. Xanthosine 5'-phosphate + Diphosphate <=> Xanthine + 5-Phospho-alpha-D-ribose 1-diphosphate (R02142, EC 2.4.2.22, 2.4.2.8). Catalysed by hypoxanthine phosphoribosyltransferase: hpt; xanthine phosphoribosyltransferase: gpt.
  Xanthosine 5'-phosphate <=> Xanthosine. Xanthosine 5'-phosphate + H2O <=> Xanthosine + Orthophosphate (R02719, EC 3.1.3.5). Catalysed by 5'/3'-nucleotidase: surE; 5'-nucleotidase / UDP-sugar diphosphatase: J3P73_21060.
  Xanthosine <=> Xanthine. Xanthosine + Orthophosphate <=> Xanthine + alpha-D-Ribose 1-phosphate (R02297, EC 2.4.2.1). Catalysed by purine-nucleoside phosphorylase: J3P73_01270.
  dGTP <=> dGMP. dGTP + H2O <=> dGMP + Diphosphate (R01855, EC 3.6.1.-). Catalysed by XTP/dITP diphosphohydrolase: rdgB (J3P73_02185).
  dGTP <=> Deoxyguanosine. dGTP + H2O <=> Deoxyguanosine + Triphosphate (R01856, EC 3.1.5.1). Catalysed by dGTPase: J3P73_10865.
  Deoxyguanosine <=> dGMP. dGMP + H2O <=> Deoxyguanosine + Orthophosphate (R01968, EC 3.1.3.5, 3.1.3.89). Catalysed by 5'/3'-nucleotidase: surE; 5'-nucleotidase: J3P73_08570; 5'-nucleotidase / UDP-sugar diphosphatase: J3P73_21060.
  Deoxyguanosine <=> Guanine. Deoxyguanosine + Orthophosphate <=> Guanine + 2-Deoxy-D-ribose 1-phosphate (R01969, EC 2.4.2.1). Catalysed by purine-nucleoside phosphorylase: J3P73_01270.
  Dihydrofolate <=> Folate. Dihydrofolate + NAD+ <=> Folate + NADH + H+ (R02235, EC 1.5.1.3). Catalysed by dihydrofolate reductase: J3P73_16625.
  Folate <=> Tetrahydrofolate. Tetrahydrofolate + 2 NAD+ <=> Folate + 2 NADH + 2 H+ (R00937, EC 1.5.1.3). Catalysed by dihydrofolate reductase: J3P73_16625.
  Tetrahydrofolate <=> 10-Formyltetrahydrofolate. 10-Formyltetrahydrofolate + H2O <=> Formate + Tetrahydrofolate (R00944, EC 3.5.1.10). Catalysed by formyltetrahydrofolate deformylase: purU (J3P73_01430), purU (J3P73_30915).
  Folinic acid <=> 5,10-Methenyltetrahydrofolate. ATP + Folinic acid + H+ <=> ADP + Orthophosphate + 5,10-Methenyltetrahydrofolate (R02301, EC 6.3.3.2). Catalysed by 5-formyltetrahydrofolate cyclo-ligase: J3P73_20545.
  Tetrahydrofolate <=> 10-Formyltetrahydrofolate. L-Methionyl-tRNA + 10-Formyltetrahydrofolate <=> Tetrahydrofolate + N-Formylmethionyl-tRNA (R03940, EC 2.1.2.9). Catalysed by methionyl-tRNA formyltransferase: J3P73_02470.
  Tetrahydrofolate <=> 5,10-Methenyltetrahydrofolate. 5'-Phosphoribosylglycinamide + 5,10-Methenyltetrahydrofolate + H2O <=> 5'-Phosphoribosyl-N-formylglycinamide + Tetrahydrofolate (R04326, EC 2.1.2.2). Catalysed by phosphoribosylglycinamide formyltransferase 1: J3P73_08940.
  Folate <=> Tetrahydrofolate. Tetrahydrofolate + 2 NADP+ <=> Folate + 2 NADPH + 2 H+ (R00940, EC 1.5.1.3). Catalysed by dihydrofolate reductase: J3P73_16625.
  Dihydrofolate <=> Folate. Dihydrofolate + NADP+ <=> Folate + NADPH + H+ (R02236, EC 1.5.1.3). Catalysed by dihydrofolate reductase: J3P73_16625.
  L-Methionine <=> Methanethiol. O-Acetyl-L-homoserine + Methanethiol <=> L-Methionine + Acetate (R00651, EC 2.5.1.49). Catalysed by O-acetylhomoserine (thiol)-lyase: J3P73_09410, J3P73_34770.
  Methanethiol <=> Hydrogen sulfide. Methanethiol + Oxygen + H2O <=> Hydrogen sulfide + Formaldehyde + Hydrogen peroxide (R01851, EC 1.8.3.4). Catalysed by methanethiol oxidase: J3P73_19890.
  Thiosulfate <=> Sulfite. Thiosulfate + Cyanide ion <=> Sulfite + Thiocyanate (R01931, EC 2.8.1.1). Catalysed by thiosulfate/3-mercaptopyruvate sulfurtransferase: sseA.
  AMP <=> Adenine. AMP + H2O <=> Adenine + D-Ribose 5-phosphate (R00182, EC 3.2.2.4). Catalysed by AMP nucleosidase: J3P73_08325.
  Adenosine <=> Adenine. Adenosine + Orthophosphate <=> Adenine + alpha-D-Ribose 1-phosphate (R01561, EC 2.4.2.1). Catalysed by purine-nucleoside phosphorylase: J3P73_01270; purine-nucleoside/S-methyl-5'-thioadenosine phosphorylase / adenosine deaminase: pgeF.
  AMP <=> Adenine. AMP + Diphosphate <=> Adenine + 5-Phospho-alpha-D-ribose 1-diphosphate (R00190, EC 2.4.2.7). Catalysed by adenine phosphoribosyltransferase: J3P73_17960.
  ATP <=> AMP. ATP + H2O <=> AMP + Diphosphate (R00087, EC 3.6.1.9). Catalysed by nucleoside triphosphate diphosphatase: mazG.
  ATP <=> 3',5'-Cyclic AMP. ATP <=> 3',5'-Cyclic AMP + Diphosphate (R00089, EC 4.6.1.1). Catalysed by adenylate cyclase: J3P73_03045, J3P73_03395, J3P73_06395, J3P73_07550, J3P73_08975, J3P73_12440, J3P73_12725, J3P73_14460, J3P73_14610, J3P73_15075, J3P73_15080, J3P73_16045, J3P73_16140, J3P73_16710, J3P73_21235, J3P73_21340, J3P73_21345, J3P73_21915, J3P73_22020, J3P73_28275, J3P73_28410, J3P73_34085.
  3',5'-Cyclic AMP <=> AMP. 3',5'-Cyclic AMP + H2O <=> AMP (R00191, EC 3.1.4.53). Catalysed by 3',5'-cyclic-AMP phosphodiesterase: J3P73_29975.
  dATP <=> dADP. dATP + Pyruvate <=> dADP + Phosphoenolpyruvate (R01138, EC 2.7.1.40). Catalysed by pyruvate kinase: pyk.
  dADP <=> dAMP. ATP + dAMP <=> ADP + dADP (R01547, EC 2.7.4.3). Catalysed by adenylate kinase: J3P73_10050.
  dAMP <=> Deoxyadenosine. dAMP + H2O <=> Deoxyadenosine + Orthophosphate (R02088, EC 3.1.3.5, 3.1.3.89). Catalysed by 5'/3'-nucleotidase: surE; 5'-nucleotidase: J3P73_08570; 5'-nucleotidase / UDP-sugar diphosphatase: J3P73_21060.
  Deoxyadenosine <=> Deoxyinosine. Deoxyadenosine + H2O <=> Deoxyinosine + Ammonia (R02556, EC 3.5.4.4). Catalysed by adenosine deaminase: J3P73_01295.
  Deoxyadenosine <=> Adenine. Deoxyadenosine + Orthophosphate <=> Adenine + 2-Deoxy-D-ribose 1-phosphate (R02557, EC 2.4.2.1). Catalysed by purine-nucleoside phosphorylase: J3P73_01270.
  Dimethyl sulfone <=> Methanesulfonic acid. Dimethyl sulfone + 2 Reduced FMN + 2 Oxygen <=> Methanesulfonic acid + Formaldehyde + 2 FMN + 2 H2O (R10203, EC 1.14.14.35). Catalysed by dimethylsulfone monooxygenase: sfnG (J3P73_35650).
  Methanesulfonic acid <=> Sulfite. Methanesulfonic acid + Reduced FMN + Oxygen <=> FMN + Sulfite + H2O + Formaldehyde (R10206, EC 1.14.14.34, 1.14.14.5). Catalysed by FMN reductase: msuE (J3P73_25715), msuE (J3P73_31745), msuE (J3P73_32510), msuE (J3P73_35645); alkanesulfonate monooxygenase: J3P73_10610, ssuD (J3P73_14120), J3P73_25725, J3P73_33785.
  L-Methionine <=> Methanethiol. L-Methionine + H2O <=> Methanethiol + Ammonia + 2-Oxobutanoate (R00654, EC 4.4.1.11). Catalysed by methionine-gamma-lyase: J3P73_25395.
  Cob(II)yrinate a,c diamide <=> Cob(I)yrinate a,c diamide. 2 Cob(II)yrinate a,c diamide + Reduced FMN <=> 2 Cob(I)yrinate a,c diamide + FMN + 2 H+ (R05218, EC 1.16.8.-). Catalysed by cob(II)yrinic acid a,c-diamide reductase: J3P73_13220.
  Cob(I)yrinate a,c diamide <=> Adenosyl cobyrinate a,c diamide. Cob(I)yrinate a,c diamide + ATP <=> Adenosyl cobyrinate a,c diamide + Triphosphate (R05220, EC 2.5.1.17). Catalysed by cob(I)alamin adenosyltransferase: J3P73_22360; cob(I)alamin adenosyltransferase: cobO.
  1-(5'-Phosphoribosyl)-5-amino-4-imidazolecarboxamide <=> 5-Amino-4-imidazolecarboxyamide. 1-(5'-Phosphoribosyl)-5-amino-4-imidazolecarboxamide + Diphosphate <=> 5-Amino-4-imidazolecarboxyamide + 5-Phospho-alpha-D-ribose 1-diphosphate (R04378, EC 2.4.2.7). Catalysed by adenine phosphoribosyltransferase: J3P73_17960.
  Hypoxanthine <=> Adenine. Adenine + H2O <=> Hypoxanthine + Ammonia (R01244, EC 3.5.4.2). Catalysed by adenine deaminase: J3P73_10685, ade (J3P73_18255), J3P73_20295, J3P73_32435.
  Hypoxanthine <=> Deoxyinosine. Deoxyinosine + Orthophosphate <=> Hypoxanthine + 2-Deoxy-D-ribose 1-phosphate (R02748, EC 2.4.2.1). Catalysed by purine-nucleoside phosphorylase: J3P73_01270.
  IMP <=> Hypoxanthine. IMP + Diphosphate <=> Hypoxanthine + 5-Phospho-alpha-D-ribose 1-diphosphate (R01132, EC 2.4.2.8). Catalysed by hypoxanthine phosphoribosyltransferase: hpt.
  Dimethylallyl diphosphate <=> tRNA containing 6-isopentenyladenosine. Dimethylallyl diphosphate + tRNA adenine <=> Diphosphate + tRNA containing 6-isopentenyladenosine (R01122, EC 2.5.1.75). Catalysed by tRNA dimethylallyltransferase: miaA (J3P73_16600).
  3-Methyl-2-oxobutanoic acid <=> [Dihydrolipoyllysine-residue (2-methylpropanoyl)transferase] S-(2-methylpropanoyl)dihydrolipoyllysine. 3-Methyl-2-oxobutanoic acid + Enzyme N6-(lipoyl)lysine <=> [Dihydrolipoyllysine-residue (2-methylpropanoyl)transferase] S-(2-methylpropanoyl)dihydrolipoyllysine + CO2 (R01701, EC 1.2.4.4). Catalysed by 2-oxoisovalerate dehydrogenase E1 component subunit alpha: J3P73_32140; 2-oxoisovalerate dehydrogenase E1 component subunit beta: J3P73_32145.
  2-Oxobutanoate <=> 2-(alpha-Hydroxypropyl)thiamine diphosphate. 2-Oxobutanoate + Thiamin diphosphate <=> 2-(alpha-Hydroxypropyl)thiamine diphosphate + CO2 (R10996, EC 1.2.4.4). Catalysed by 2-oxoisovalerate dehydrogenase E1 component subunit alpha: J3P73_32140; 2-oxoisovalerate dehydrogenase E1 component subunit beta: J3P73_32145.
  2-(alpha-Hydroxypropyl)thiamine diphosphate <=> Enzyme N6-(S-propyldihydrolipoyl)lysine. 2-(alpha-Hydroxypropyl)thiamine diphosphate + Enzyme N6-(lipoyl)lysine <=> Enzyme N6-(S-propyldihydrolipoyl)lysine + Thiamin diphosphate (R10997, EC 1.2.4.4). Catalysed by 2-oxoisovalerate dehydrogenase E1 component subunit alpha: J3P73_32140; 2-oxoisovalerate dehydrogenase E1 component subunit beta: J3P73_32145.
  (S)-3-Methyl-2-oxopentanoic acid <=> [Dihydrolipoyllysine-residue (2-methylpropanoyl)transferase] S-(2-methylbutanoyl)dihydrolipoyllysine. (S)-3-Methyl-2-oxopentanoic acid + Enzyme N6-(lipoyl)lysine <=> [Dihydrolipoyllysine-residue (2-methylpropanoyl)transferase] S-(2-methylbutanoyl)dihydrolipoyllysine + CO2 (R04225, EC 1.2.4.4). Catalysed by 2-oxoisovalerate dehydrogenase E1 component subunit alpha: J3P73_32140; 2-oxoisovalerate dehydrogenase E1 component subunit beta: J3P73_32145.
  (S)-2-Methylbutanoyl-CoA <=> [Dihydrolipoyllysine-residue (2-methylpropanoyl)transferase] S-(2-methylbutanoyl)dihydrolipoyllysine. (S)-2-Methylbutanoyl-CoA + Enzyme N6-(dihydrolipoyl)lysine <=> CoA + [Dihydrolipoyllysine-residue (2-methylpropanoyl)transferase] S-(2-methylbutanoyl)dihydrolipoyllysine (R03174, EC 2.3.1.168). Catalysed by 2-oxoisovalerate dehydrogenase E2 component (dihydrolipoyl transacylase): J3P73_32150.
  alpha-D-Glucose <=> D-Fructose (R00878, EC 5.3.1.5). Catalysed by xylose isomerase: xylA (J3P73_21600).
  D-Fructose <=> D-Fructose 6-phosphate. ATP + D-Fructose <=> ADP + D-Fructose 6-phosphate (R00760, EC 2.7.1.4). Catalysed by fructokinase: J3P73_02855.
  D-Fructose 1-phosphate <=> Glycerone phosphate. D-Fructose 1-phosphate <=> Glycerone phosphate + D-Glyceraldehyde (R02568, EC 4.1.2.13). Catalysed by fructose-bisphosphate aldolase, class I: J3P73_20715; fructose-bisphosphate aldolase, class II: J3P73_24940; fructose-bisphosphate aldolase, class I: J3P73_24630.
  D-Mannose <=> D-Mannose 6-phosphate. Protein N(pi)-phospho-L-histidine + D-Mannose <=> Protein histidine + D-Mannose 6-phosphate (R02630, EC 2.7.1.191). Catalysed by mannose PTS system EIIA component: J3P73_00170.
  alpha-D-Glucose <=> beta-D-Glucose (R01602, EC 5.1.3.3). Catalysed by aldose 1-epimerase: J3P73_21875, J3P73_23780.
  beta-D-Glucose <=> beta-D-Glucose 6-phosphate. ATP + beta-D-Glucose <=> ADP + beta-D-Glucose 6-phosphate (R01600, EC 2.7.1.2). Catalysed by glucokinase: J3P73_01155; glucokinase: J3P73_24665.
  alpha-D-Glucose <=> Dextrin. Dextrin + H2O <=> D-Glucose + Dextrin (R01791, EC 3.2.1.3). Catalysed by glucoamylase: J3P73_25180.
  CTP <=> CMP. CTP + H2O <=> CMP + Diphosphate (R00515, EC 3.6.1.9, 3.6.1.-). Catalysed by nucleoside triphosphate diphosphatase: mazG; nucleoside triphosphate pyrophosphatase: J3P73_00015, J3P73_03685.
